Xenobiotics metabolism in Streptococcus agalactiae BSU454
Subsystem of AGORA2 Streptococcus agalactiae BSU454, a genome-scale metabolic model of Streptococcus agalactiae BSU454, version 2.01. It holds 26 reactions and 21 genes.

1. alcophosphamide:NAD+ oxidoreductase
   Aldophosphamide + H+ + NADH ⇌ Alcophosphamide + NAD+  (cytosol)
   Genes: QOR44_RS07990 or SAG0093_RS113655 or SAG0093_RS113660

2. 2-carboxybenzaldehyde dehydrogenase
   H2O + NAD+ + o-Formylbenzoic acid ⇌ 2 H+ + NADH + Phthalate  (cytosol)
   Genes: WP_000542450.1 or SAG0093_RS111550

3. cis-3-Chloro-2-propene-1-ol:NAD+ oxidoreductase
   cis-3-Chloro-2-propene-1-ol + NAD+ ⇌ cis-3-Chloroallyl aldehyde + H+ + NADH  (cytosol)
   Genes: SAG0093_RS113660 or SAG0093_RS113655 or QOR44_RS07990

4. Cyromazine hydrolase
   Cyclopropylmelamine + H2O + H+ ⇌ N-Cyclopropylammeline + Ammonium  (cytosol)
   Genes: SAG0093_RS115575

5. N-Cyclopropylammeline Hydrolase
   N-Cyclopropylammeline + H2O + H+ ⇌ N-Cyclopropylammelide + Ammonium  (cytosol)
   Genes: SAG0093_RS115575

6. N-Cyclopropylammelide Hydrolase
   N-Cyclopropylammelide + H2O + H+ ⇌ Cyanuric acid + Cyclopropylamine  (cytosol)
   Genes: SAG0093_RS115575

7. Dichloromethane chloride-lyase (chloride-hydrolysing)
   Dichloromethane + H2O ⇌ 2 Hydrochloric Acid + formaldehyde  (cytosol)
   Genes: WP_000149079.1 or SAG0093_RS114035

8. formaldehyde:NAD+ oxidoreductase (mycothiol-formylating)
   formaldehyde + Mycothiol + NAD+ ⇌ H+ + NADH + S-Formylmycothiol  (cytosol)
   Genes: WP_000542450.1 or SAG0093_RS111550

9. 5-deoxy-5-fluorocytidine aminohydrolase
   5-Deoxy-5-fluorocytidine + H2O + H+ ⇌ 5-Deoxy-5-fluorouridine + Ammonium  (cytosol)
   Genes: SAG0093_RS119585

10. N-Formimino-L-aspartate hydroxylase
   N-Formimino-L-aspartate ⇌ H2O + Imidazolone acetate  (cytosol)
   Genes: SAG0093_RS115160

11. 5-fluorouridine monophosphate:diphosphate phospho-alpha-D-ribosyl-transferase
   5-Fluorouracil + H+ + 5-Phospho-alpha-D-ribose 1-diphosphate ⇌ 5-Fluorouridine monophosphate + Diphosphate  (cytosol)
   Genes: WP_000220672.1 or SAG0093_RS113790

12. 2-Hydroxy-cyclohexan-1-one amidohydrolase
   epsilon-Caprolactam + H2O ⇌ 6-Aminohexanoate  (cytosol)
   Genes: SAG0093_RS115160

13. Trichloroethanol:NAD+ Oxidoreductase, EC 1.1.1.1
   Chloral Hydrate + H+ + NADH → Trichloroethanol + H2O + NAD+  (cytosol)
   Genes: SAG0093_RS113660 or SAG0093_RS113655 or QOR44_RS07990
   KEGG R07105

14. 4-Hydroxymethylsalicylaldehyde: NAD+ Oxidoreductase
   2-Hydroxy-4-hydroxymethyl-benzaldehyde + H2O + NAD+ ⇌ 4-Hydroxymethylsalicylate + 2 H+ + NADH  (cytosol)
   Genes: WP_000542450.1 or SAG0093_RS111550

15. 1-Hydroxy-2-naphthaldehyde: NAD+ Oxidoreductase
   1-Hydroxy-2-naphthaldehyde + H2O + NAD+ ⇌ 1-Hydroxy-2-naphthoate + 2 H+ + NADH  (cytosol)
   Genes: WP_000542450.1 or SAG0093_RS111550

16. 4-hydroxy-5-phenyltetrahydro-1,3-oxazin-2-one:NAD+ oxidoreductase
   4-Hydroxy-5-phenyltetrahydro-1,3-oxazin-2-one + NAD+ ⇌ 5-Phenyl-1,3-oxazinane-2,4-dione + H+ + NADH  (cytosol)
   Genes: QOR44_RS07990 or SAG0093_RS113660 or SAG0093_RS113655

17. ATP:5-methyldeoxycytidine-5-phosphate phosphotransferase
   ATP + Deoxy-5-methylcytidylate ⇌ 5-Methyldeoxycytidine diphosphate + ADP  (cytosol)
   Genes: pyrH

18. 3-Methylsalicylaldehyde: NAD+ Oxidoreductase
   H2O + 2-Hydroxy-3-methylbenzaldehyde + NAD+ ⇌ 3-Methylsalicylate + 2 H+ + NADH  (cytosol)
   Genes: WP_000542450.1 or SAG0093_RS111550

19. 1-Naphthaldehyde: NAD+ Oxidoreductase
   1-Naphthaldehyde + H2O + NAD+ ⇌ alpha-Naphthoic acid + 2 H+ + NADH  (cytosol)
   Genes: SAG0093_RS111550 or WP_000542450.1

20. 2-Naphthaldehyde: NAD+ Oxidoreductase
   2-Naphthaldehyde + H2O + NAD+ ⇌ beta-Naphthoic acid + 2 H+ + NADH  (cytosol)
   Genes: WP_000542450.1 or SAG0093_RS111550

21. 2-phenyl-1,3-propanediol monocarbamate:NAD+ oxidoreductase
   2-Phenyl-1,3-propanediol monocarbamate + NAD+ ⇌ 3-Carbamoyl-2-phenylpropionaldehyde + H+ + NADH  (cytosol)
   Genes: QOR44_RS07990 or SAG0093_RS113655 or SAG0093_RS113660

22. ATP:streptomycin 6-phosphotransferase
   ATP + Streptomycin ⇌ ADP + Streptomycin 6-phosphate  (cytosol)
   Genes: SAG0093_RS116230 or WP_000909523.1

23. Triacetolactone lactonohydrolase
   H2O + Triacetate lactone ⇌ Triacetate  (cytosol)
   Genes: SAG0093_RS113720

24. trans-3-Chloro-2-propene-1-ol:NAD+ oxidoreductase
   NAD+ + trans-3-Chloro-2-propene-1-ol ⇌ H+ + NADH + trans-3-Chloroallyl aldehyde  (cytosol)
   Genes: SAG0093_RS113655 or SAG0093_RS113660 or QOR44_RS07990

25. 6-thioinosine 5-monophosphate:NAD+ oxidoreductase
   6-Thioinosine 5-monophosphate + H2O + NAD+ ⇌ 6-Thioxanthine 5-monophosphate + H+ + NADH  (cytosol)
   Genes: WP_000073441.1

26. ATP:viomycin O-phosphotransferase
   ATP + Viomycin ⇌ ADP + H+ + O-Phosphoviomycin  (cytosol)
   Genes: WP_000744293.1 or WP_000177414.1 or WP_000833762.1 or SAG0093_RS118195